# Cationic antimicrobial peptide (CAMP) resistance - Chlamydia trachomatis F/SW5
KEGG pathway cfw01503
Organism: Chlamydia trachomatis F/SW5 (Prokaryotes > Bacteria > Chlamydiota > Chlamydia)
Projected from a reference pathway through KEGG orthologs, so not all of it need apply to this organism.
Class: Human Diseases > Drug resistance: antimicrobial

Interactions and regulation (reference wiring, genes placed by orthology):
lpxA activates KDO2-lipid A.

Genes:
amiA (FSW5_2701): N-acetylmuramoyl-L-alanine amidase [K01448; EC 3.5.1.28]
htrA (FSW5_8381): serine protease [K04771; EC 3.4.21.107]
lpxA (FSW5_5411): acyl-[acyl-carrier-protein]--UDP-N-acetylglucos amine O-acyltransferase [K00677; EC 2.3.1.129]
